Reactions with no subsystem in Lactobacillus johnsonii NCC 533
Subsystem of AGORA2 Lactobacillus johnsonii NCC 533, a genome-scale metabolic model of Lactobacillus johnsonii NCC 533, version 2.01. It holds 1 reaction.

1. biomass205
   0.0079397 10-Formyltetrahydrofolate + 0.0079397 2-Demethylmenaquinone 8 + 0.0079397 5-Methyltetrahydrofolate + 0.0079397 acyl carrier protein + 0.0018061 Peptidoglycan polymer (n subunits) + 0.0079397 Adenosylcobalamin + 0.0018061 Anteisoheptadecanoyllipoteichoic acid (n=24), linked, unsubstituted + 0.0018061 Anteisoheptadecanoyllipoteichoic acid (n=24), linked, N-acetyl-D-glucosamine + 0.0018061 Anteisoheptadecanoyllipoteichoic acid (n=24), linked, D-alanine substituted + 0.0018061 Anteisoheptadecanoyllipoteichoic acid (n=24), linked, glucose substituted + 0.26756 L-alanine + 0.0079397 S-Adenosyl-L-methionine + 0.1934 L-arginine + 0.14833 L-asparagine + 0.14833 L-aspartate + 41.2914 ATP + 0.0079397 calcium(2+) + 0.0079397 Chloride + 0.0085871 cardiolipin (tetraoctadecanoyl, n-C18:0) + 0.0085871 cardiolipin (14-methyl-hexadecanoyl, anteiso-C17) + 0.0085871 cardiolipin (15-methyl-hexadecanoyl, iso-C17) + 0.0079397 CoA + 0.0079397 Co2+ + 0.026124 CTP + 0.0079397 Cu2+ + 0.056954 L-cysteine + 0.013437 dATP + 0.013437 dCTP + 0.013437 dGTP + DNA replication + 0.013437 dTTP + 0.0079397 FAD + 0.0079397 Fe2+ + 0.0079397 Fe3+ + 0.26101 L-glutamine + 0.26101 L-glutamate + 0.40933 Glycine + 0.0018061 glycerol teichoic acid (n=45), linked, unsubstituted + 0.0018061 glycerol teichoic acid (n=45), linked, D-ala substituted + 0.0018061 glycerol teichoic acid (n=45), linked, glucose substituted + 0.0079397 Reduced glutathione + 0.042403 GTP + 37.16 H2O + 0.081948 L-histidine + 0.0018061 Isoheptadecanoyllipoteichoic acid (n=24), linked, unsubstituted + 0.0018061 Isoheptadecanoyllipoteichoic acid (n=24), linked, N-acetyl-D-glucosamine + 0.0018061 Isoheptadecanoyllipoteichoic acid (n=24), linked, D-alanine substituted + 0.0018061 Isoheptadecanoyllipoteichoic acid (n=24), linked, glucose substituted + 0.27043 L-isoleucine + 0.0079397 potassium + 0.34746 L-leucine + 0.3237 L-lysine + 0.1135 L-methionine + 0.0079397 magnesium + 0.0079397 Mn2+ + 0.0079397 Menaquinone 8 + 0.0079397 NAD+ + 0.0079397 NADP+ + 0.0085871 phosphatidylethanolamine (dioctadecanoyl, n-C18:0) + 0.0085871 Phosphatidylethanolamine (14-methyl-hexadecanoyl, anteiso-C17) + 0.0085871 Phosphatidylethanolamine (15-methyl-hexadecanoyl, iso-C17) + 0.0085871 Phosphatidylglycerol (dioctadecanoyl, n-C18:0) + 0.0085871 Phosphatidylglycerol (14-methyl-hexadecanoyl, anteiso-C17) + 0.0085871 Phosphatidylglycerol (15-methyl-hexadecanoyl, iso-C17) + 0.17619 L-phenylalanine + 0.0079397 Protoheme + 0.16103 L-proline + Protein biosynthesis + 0.0079397 Putrescine + 0.0079397 Pyridoxal 5-phosphate + 0.0079397 Ubiquinone-8 + 0.0079397 Riboflavin + RNA transcription + 0.21675 L-serine + 0.0079397 Siroheme + 0.0079397 sulfate + 0.0079397 Spermidine + 0.0018061 Stearoyllipoteichoic acid (n=24), linked, unsubstituted + 0.0018061 Stearoyllipoteichoic acid (n=24), linked, N-acetyl-D-glucosamine + 0.0018061 Stearoyllipoteichoic acid (n=24), linked, D-alanine substituted + 0.0018061 Stearoyllipoteichoic acid (n=24), linked, glucose substituted + 0.0018061 minor teichoic acid (acetylgalactosamine glucose phosphate, n=30) + 0.0079397 5,6,7,8-Tetrahydrofolate + 0.0079397 Thiamine diphosphate + 0.18684 L-threonine + 0.054496 L-tryptophan + 0.11104 L-tyrosine + 0.0018061 Undecaprenyl diphosphate + 0.028225 UTP + 0.30772 L-valine + 0.0079397 Zinc → 0.0072242 Peptidoglycan polymer (n-1 subunits) + 41.257 ADP + 0.0079397 apoprotein + Produced biomass + 0.0079397 Cobinamide + 0.0079397 5,6-Dimethylbenzimidazole + 41.257 H+ + 41.2491 phosphate + 0.18489 Diphosphate  (cytoplasm)